338188.169 (emmamglass/ProbioticsAndWomensHealth): Amino sugar and nucleotide sugar metabolism
Organism: Bacteroides finegoldii
19 reactions and 35 genes.
The model file names no subsystems; reactions are grouped by the subsystem or pathway that their identifiers have in BiGG, VMH, KEGG or MetaCyc, so a group may be only a fragment of its pathway.
Identifiers like bcac:CGC64_12465 are KEGG genes, often of other species, which seem to stand in for this genome's matching genes.

- N-Acetyl-D-glucosamine 6-phosphate + H2O <-> Acetate + D-Glucosamine phosphate in the cytosol. N-Acetyl-D-glucosamine-6-phosphate amidohydrolase (EC 3.5.1.25), encoded by bcac:CGC64_12465 or boa:Bovatus_00968.
- H2O + D-Glucosamine phosphate <-> NH3 + 6-O-phosphonato-beta-D-fructofuranose in the cytosol. D-Glucosamine-6-Phosphate Aminohydrolase (Ketol Isomerizing) (EC 3.5.99.6), encoded by bcae:A4V03_02205 or fgl:EM308_14325 or bxy:BXY_42500 or bsa:Bacsa_2236.
- GLUM + ATP <-> ADP + H+ + D-Glucosamine phosphate in the cytosol. Atp:D-Glucosamine 6-Phosphotransferase (EC 2.7.1.1, 2.7.1.8), encoded by pgt:PGTDC60_1108.
- Chitobiose + H2O <-> 2 N-Acetyl-beta-D-glucosamine in the cytosol. chitobiose N-acetylglucosaminohydrolase (EC 3.2.1.52), encoded by gdj:Gdia_1396 or boa:Bovatus_00312 or pth:PTH_2281 or ecog:FIV45_17100 or boa:Bovatus_01244 or bth:BT_1627 or bcae:A4V03_06885 or fls:GLV81_17580 or tfo:BFO_0004.
- N-Acetyl-beta-D-glucosamine <-> N-Acetyl-D-mannosamine in the cytosol. N-acetyl-D-glucosamine 2-epimerase (EC 5.1.3.8), encoded by boa:Bovatus_00289 or bcae:A4V03_06860.
- Phosphoenolpyruvate + N-Acetyl-D-mannosamine + H2O -> Phosphate + 5-acetamido-3,5-dideoxy-D-glycero-beta-D-galacto-non-2-ulopyranosonate in the cytosol. phosphoenolpyruvate:N-acetyl-D-mannosamine C-(1-carboxyvinyl)transferase (phosphate-hydrolysing, 2-carboxy-2-oxoethyl-forming) (EC 2.5.1.56), encoded by rgn:RGna_11985.
- 5-acetamido-3,5-dideoxy-D-glycero-beta-D-galacto-non-2-ulopyranosonate + CTP -> CMP-N-acetylneuraminate + PPi + H+ in the cytosol. CTP:N-acetylneuraminate cytidylyltransferase (EC 2.7.7.43), encoded by rgn:RGna_11990.
- UDP-L-Ara4FN + H+ + Undecaprenylphosphate <-> Undecaprenyl phosphate alpha-L-Ara4FN + UDP in the cytosol. Udp-4-Deoxy-4-Formamido-L-Arabinose:Undecaprenyl-Phosphate 4-Deoxy-4-Formamido-L-Arabinosyltransferase (EC 2.4.2.-, 2.7.8.30), encoded by dbr:Deba_2097 or cpor:BED41_13805.
- UDP-N-acetylglucosamine <-> UDP-N-acetyl-D-mannosamine in the cytosol. UDP-N-acetyl-D-glucosamine 2-epimerase (EC 5.1.3.14), encoded by lgz:NCTC10812_01042 or boa:Bovatus_00461 or geo:Geob_2136.
- N-Acetylmannosamine 6-phosphate + H2O + Phosphoenolpyruvate -> N-Acetylneuraminate 9-phosphate + Phosphate in the cytosol. Phosphoenolpyruvate:N-Acetyl-D-Mannosamine-6-Phosphate C-(1-Carboxyvinyl)Transferase (Phosphate-Hydrolysing, 2-Carboxy-2-Oxoethyl-Forming) (EC 2.5.1.56, 2.5.1.57), encoded by rgn:RGna_11985.
- H2O + N-Acetylneuraminate 9-phosphate -> Phosphate + 5-acetamido-3,5-dideoxy-D-glycero-beta-D-galacto-non-2-ulopyranosonate in the cytosol. N-Acetylneuraminate 9-phosphate phosphohydrolase (EC 3.1.3.29), encoded by vph:VPUCM_0044.
- UDP-N-acetylglucosamine + Phosphoenolpyruvate -> UDP-N-acetylglucosamine enolpyruvate + Phosphate in the cytosol. Phosphoenolpyruvate:Udp-N-Acetyl-D-Glucosamine 1-Carboxyvinyl-Transferase (EC 2.5.1.7), encoded by sna:Snas_3182 or boa:Bovatus_01964 or brz:CFK38_10040.
- NADP + UDP-MurNAc <-> NADPH + H+ + UDP-N-acetylglucosamine enolpyruvate in the cytosol. UDP-N-acetylmuramate:NADP+ oxidoreductase (EC 1.1.1.158, 1.3.1.98), encoded by bcae:A4V03_11045.
- UDP-MurNAc + NAD <-> NADH + H+ + UDP-N-acetylglucosamine enolpyruvate in the cytosol. UDP-N-acetylmuramate:NADP+ oxidoreductase (EC 1.1.1.158, 1.3.1.98), encoded by bcae:A4V03_11045.
- NeuNGc + CTP -> CMP-NeuNGc + PPi + H+ in the cytosol. Ctp:N-Glycoloylneuraminate Cytidylyltransferase (EC 2.7.7.43), encoded by rgn:RGna_11990.
- UDP-N-acetylglucosamine -> UDP-2-acetamido-2,6-dideoxy-beta-L-arabino-4-hexulose + H2O in the cytosol. Udp-N-Acetylglucosamine Hydro-Lyase (Inverting; Udp-2-Acetamido-2,6-Dideoxy-Beta-L-Arabino-Hexos-4-Ulose-Forming) (EC 4.2.1.115), encoded by bvu:BVU_0695 or gah:GAH_01467.
- N-Acetylmuramate + Protein N-pros-phosphohistidine <-> 2-acetamido-3-O-[(1R)-1-carboxylatoethyl]-2-deoxy-6-O-phosphonato-beta-D-glucopyranose + Protein histidine in the cytosol. Protein-N(pai)-phosphohistidine:sugar N(pai)-phosphotransferase (EC 2.7.1.69), encoded by rpy:Y013_08670.
- CDP-4-dehydro-3,6-dideoxy-D-glucose + NADPH + H+ <-> CDPparatose + NADP in the cytosol. rxn02974 (EC 1.-.-.-, 1.1.1.342), encoded by mup:A0256_16620.
- CDP-glucose -> CDP-4-dehydro-6-deoxy-D-glucose + H2O in the cytosol. CDPglucose 4,6-hydro-lyase (EC 4.2.1.45), encoded by bcac:CGC64_18590.

Genes: bcae:A4V03_02205, fgl:EM308_14325, bxy:BXY_42500, bsa:Bacsa_2236, bcac:CGC64_12465, boa:Bovatus_00968, gdj:Gdia_1396, boa:Bovatus_00312, pth:PTH_2281, ecog:FIV45_17100, boa:Bovatus_01244, bth:BT_1627, bcae:A4V03_06885, fls:GLV81_17580, tfo:BFO_0004, pgt:PGTDC60_1108, dbr:Deba_2097, cpor:BED41_13805, lgz:NCTC10812_01042, boa:Bovatus_00461, geo:Geob_2136, rgn:RGna_11985, sna:Snas_3182, boa:Bovatus_01964, brz:CFK38_10040, rgn:RGna_11990, bvu:BVU_0695, gah:GAH_01467, rpy:Y013_08670, boa:Bovatus_00289, bcae:A4V03_06860, bcae:A4V03_11045, mup:A0256_16620, bcac:CGC64_18590, vph:VPUCM_0044